AGORA2 Streptococcus mutans SM4: Aminosugar metabolism
Organism: Streptococcus mutans SM4
14 reactions and 17 genes.

1. N-Acetylglucosamine Kinase, EC 2.7.1.59
   N-acetyl-D-glucosamine + ATP → N-acetyl-D-glucosamine 6-phosphate(2-) + ADP + H+  (cytosol)

2. Phosphoacetylglucosamine Mutase, EC 5.4.2.3
   N-acetyl-D-glucosamine 6-phosphate(2-) ⇌ N-Acetyl-D-glucosamine 1-phosphate  (cytosol)
   Genes: WP_002269344.1 or SMU97_RS06000

3. UDP-N-Acetylglucosamine Diphosphorylase, EC 2.7.7.23
   N-Acetyl-D-glucosamine 1-phosphate + H+ + UTP → Diphosphate + UDP-N-acetyl-alpha-D-glucosamine(2-)  (cytosol)
   Genes: 857109.3.932_5_4.peg

4. UDP-N-acetylglucosamine 2-epimerase, EC 5.1.3.14
   UDP-N-acetyl-alpha-D-glucosamine(2-) ⇌ UDP-N-acetyl-D-mannosamine  (cytosol)
   Genes: SMU97_RS08765 or wecB [WP_002263104.1]

5. beta-1,4-N-acetylmannosaminyltransferase, EC 2.4.1.187
   UDP-N-acetyl-D-mannosamine + Undecaprenyl diphospho N-acetyl-glucosamine ⇌ N-Acetyl-beta-D-mannosaminyl-1,4-N-acetyl-D- glucosaminyldiphosphoundecaprenol + H+ + UDP  (cytosol)

6. UDP-N-acetyl-D-glucosamine 2-epimerase (Hydrolysis), EC 3.2.1.183, 5.1.3.14, 5.1.3.7
   H2O + UDP-N-acetyl-alpha-D-glucosamine(2-) ⇌ N-acetyl-D-mannosamine + H+ + UDP  (cytosol)
   Genes: SMU97_RS08765 or wecB [WP_002263104.1]

7. N-acetylneuraminate synthase, EC 2.5.1.56, 4.1.3.19
   N-acetyl-D-mannosamine + H2O + Phosphoenolpyruvate → N-acetylneuraminate + phosphate  (cytosol)
   Genes: WP_002294490.1

8. UDP-N-Acetylglucosamine 4-Epimerase, EC 5.1.3.7
   UDP-N-acetyl-alpha-D-glucosamine(2-) ⇌ UDP-N-acetyl-D-galactosamine(2-)  (cytosol)
   Genes: SMU97_RS04695 or SMU97_RS01860

9. UDP-N-acetylglucosamine 1-carboxyvinyltransferase (EC 2.5.1.7)
   Phosphoenolpyruvate + UDP-N-acetyl-alpha-D-glucosamine(2-) ⇌ phosphate + UDP-N-acetyl-3-O-(1-carboxyvinyl)-D-glucosamine  (cytosol)
   Genes: WP_002266964.1 or SMU97_RS08565 or SMU97_RS00765 or murA [WP_002262937.1]

10. N-Acetylglucosamine-6-Phosphate Deacetylase, EC 3.5.1.25
   N-acetyl-D-glucosamine 6-phosphate(2-) + H2O → Acetate + D-Glucosamine 6-phosphate  (cytosol)
   Genes: WP_032536555.1 or SMU97_RS01105

11. Glucosamine-6-Phosphate Deaminase, EC 3.5.99.6
   D-Glucosamine 6-phosphate + H2O → D-Fructose 6-phosphate + Ammonium  (cytosol)
   Genes: SMU97_RS05010 or WP_002265393.1

12. Glutamine-Fructose-6-Phosphate Transaminase, EC 2.6.1.16
   D-Fructose 6-phosphate + L-glutamine → D-Glucosamine 6-phosphate + L-glutamate  (cytosol)
   Genes: 857109.3.80.peg

13. N-Acetylneuraminate 9-Phosphate Pyruvate-Lyase (Pyruvate-Phosphorylating), EC 2.5.1.57
   N-acetyl-D-mannosamine 6-phosphate(2-) + H2O + Phosphoenolpyruvate → N-Acetylneuraminate 9-phosphate + phosphate  (cytosol)
   Genes: WP_002294490.1

14. UDPglucosamine 4-epimerase
   UDP-glucosamine ⇌ UDP-galactosamine  (cytosol)
   Genes: SMU97_RS04695 or SMU97_RS01860